Achromobacter xylosoxidans GCA_001707475.1 (cristalzucsd/Achromobacter_xylosoxidans): Membrane Lipid Metabolism
Organism: Achromobacter xylosoxidans
43 reactions and 43 genes.
The model file names no subsystems; reactions are grouped by the subsystem or pathway that their identifiers have in BiGG, VMH, KEGG or MetaCyc, so a group may be only a fragment of its pathway.

- Stearoyl-CoA (n-C18:0CoA) + FAD <=> FADH2 + Trans-Octadec-2-enoyl-CoA in the cytoplasm. Acyl-CoA dehydrogenase (octadecanoyl-CoA), encoded by G_OCZ85269__46__1 [OCZ85269.1].
- (S)-3-Hydroxyoctadecanoyl-CoA <=> Trans-Octadec-2-enoyl-CoA + H2O in the cytoplasm. 3-hydroxyacyl-CoA dehydratase (3-hydroxyoctadecanoyl-CoA) (EC 4.2.1.134, 4.2.1.17), encoded by G_ODA13927__46__1 [ODA13927.1] or G_ODA13928__46__1 [ODA13928.1] or G_ODA09531__46__1 [ODA09531.1] or G_OCZ81916__46__1 [OCZ81916.1] or G_OCZ74231__46__1 [OCZ74231.1] or G_ODA14976__46__1 [ODA14976.1] or G_OCZ86150__46__1 [OCZ86150.1] or G_OCZ96595__46__1 [OCZ96595.1] or G_OCZ68689__46__1 [OCZ68689.1] or G_OCZ90596__46__1 [OCZ90596.1] or G_OCZ85267__46__1 [OCZ85267.1] or G_OCZ85251__46__1 [OCZ85251.1] or G_ODA00089__46__1 [ODA00089.1].
- Octadecenoyl-CoA (n-C18:1CoA) <=> Trans-Octadec-2-enoyl-CoA in the cytoplasm. 3-cis-2-trans-enoyl-CoA isomerase (EC 5.3.3.8), encoded by G_OCZ85267__46__1 [OCZ85267.1].
- Dodecanoyl-CoA (n-C12:0CoA) + FAD <=> FADH2 + Trans-Dodec-2-enoyl-CoA in the cytoplasm. Acyl-CoA dehydrogenase (dodecanoyl-CoA) (EC 1.3.99.3, 1.3.99.-, 1.3.3.6, 1.3.8.8, 1.3.8.7), encoded by G_OCZ74233__46__1 [OCZ74233.1] or G_OCZ96597__46__1 [OCZ96597.1] or G_ODA00337__46__1 [ODA00337.1].
- (S)-3-Hydroxydodecanoyl-CoA <=> H2O + Trans-Dodec-2-enoyl-CoA in the cytoplasm. 3-hydroxyacyl-CoA dehydratase (3-hydroxydodecanoyl-CoA) (EC 4.2.1.17, 4.2.1.74), encoded by G_ODA13927__46__1 [ODA13927.1] or G_ODA13928__46__1 [ODA13928.1] or G_ODA09531__46__1 [ODA09531.1] or G_OCZ81916__46__1 [OCZ81916.1] or G_OCZ74231__46__1 [OCZ74231.1] or G_ODA14976__46__1 [ODA14976.1] or G_OCZ86150__46__1 [OCZ86150.1] or G_OCZ96595__46__1 [OCZ96595.1] or G_OCZ68689__46__1 [OCZ68689.1] or G_OCZ90596__46__1 [OCZ90596.1] or G_OCZ85267__46__1 [OCZ85267.1] or G_OCZ85251__46__1 [OCZ85251.1] or G_ODA00089__46__1 [ODA00089.1].
- Octanoyl-CoA (n-C8:0CoA) + FAD <=> FADH2 + Trans-Oct-2-enoyl-CoA in the cytoplasm. Acyl-CoA dehydrogenase (octanoyl-CoA) (EC 1.3.99.3, 1.3.99.-, 1.3.3.6, 1.3.8.8, 1.3.8.7), encoded by G_OCZ74233__46__1 [OCZ74233.1] or G_OCZ96597__46__1 [OCZ96597.1] or G_ODA00337__46__1 [ODA00337.1].
- (S)-3-Hydroxyoctanoyl-CoA <=> H2O + Trans-Oct-2-enoyl-CoA in the cytoplasm. 3-hydroxyacyl-CoA dehydratase (3-hydroxyoctanoyl-CoA) (EC 4.2.1.17, 4.2.1.74), encoded by G_ODA13927__46__1 [ODA13927.1] or G_ODA13928__46__1 [ODA13928.1] or G_ODA13928__46__1 [ODA13928.1] or G_ODA09531__46__1 [ODA09531.1] or G_ODA09531__46__1 [ODA09531.1] or G_ODA09531__46__1 [ODA09531.1] or G_ODA14976__46__1 [ODA14976.1] or G_ODA14976__46__1 [ODA14976.1] or G_OCZ96595__46__1 [OCZ96595.1] or G_OCZ68689__46__1 [OCZ68689.1] or G_OCZ68689__46__1 [OCZ68689.1] or G_OCZ85267__46__1 [OCZ85267.1] or G_OCZ85265__46__1 [OCZ85265.1] or G_OCZ85251__46__1 [OCZ85251.1] or G_ODA00089__46__1 [ODA00089.1].
- Hexanoyl-CoA (n-C6:0CoA) + FAD <=> FADH2 + Trans-Hex-2-enoyl-CoA in the cytoplasm. Acyl-CoA dehydrogenase (hexanoyl-CoA) (EC 1.3.99.3), encoded by G_OCZ85269__46__1 [OCZ85269.1].
- (S)-3-Hydroxyhexanoyl-CoA <=> Trans-Hex-2-enoyl-CoA + H2O in the cytoplasm. 3-hydroxyacyl-CoA dehydratase (3-hydroxyhexanoyl-CoA) (EC 4.2.1.17, 4.2.1.74), encoded by G_ODA13927__46__1 [ODA13927.1] or G_ODA13928__46__1 [ODA13928.1] or G_ODA13928__46__1 [ODA13928.1] or G_ODA09531__46__1 [ODA09531.1] or G_ODA09531__46__1 [ODA09531.1] or G_ODA09531__46__1 [ODA09531.1] or G_ODA14976__46__1 [ODA14976.1] or G_ODA14976__46__1 [ODA14976.1] or G_OCZ96595__46__1 [OCZ96595.1] or G_OCZ68689__46__1 [OCZ68689.1] or G_OCZ68689__46__1 [OCZ68689.1] or G_OCZ85267__46__1 [OCZ85267.1] or G_OCZ85265__46__1 [OCZ85265.1] or G_OCZ85251__46__1 [OCZ85251.1] or G_ODA00089__46__1 [ODA00089.1].
- Decanoyl-CoA (n-C10:0CoA) + FAD <=> FADH2 + Trans-Dec-2-enoyl-CoA in the cytoplasm. Acyl-CoA dehydrogenase (decanoyl-CoA) (EC 1.3.99.3), encoded by G_OCZ85269__46__1 [OCZ85269.1].
- (S)-3-Hydroxydecanoyl-CoA <=> Trans-Dec-2-enoyl-CoA + H2O in the cytoplasm. 3-hydroxyacyl-CoA dehydratase (3-hydroxydecanoyl-CoA) (EC 4.2.1.17, 4.2.1.74), no gene assigned.
- Tetradecanoyl-CoA (n-C14:0CoA) + FAD <=> FADH2 + Trans-Tetradec-2-enoyl-CoA in the cytoplasm. Acyl-CoA dehydrogenase (tetradecanoyl-CoA) (EC 1.3.99.3, 1.3.8.9, 1.3.99.-, 1.3.3.6, 1.3.8.8, 1.3.8.7), encoded by G_OCZ74233__46__1 [OCZ74233.1] or G_OCZ96597__46__1 [OCZ96597.1] or G_ODA00337__46__1 [ODA00337.1].
- (S)-3-Hydroxytetradecanoyl-CoA <=> H2O + Trans-Tetradec-2-enoyl-CoA in the cytoplasm. 3-hydroxyacyl-CoA dehydratase (3-hydroxytetradecanoyl-CoA) (EC 4.2.1.17, 4.2.1.74), no gene assigned.
- Tetradecenoyl-CoA (n-C14:1CoA) <=> Trans-Tetradec-2-enoyl-CoA in the cytoplasm. 3-cis-2-trans-enoyl-CoA isomerase (EC 5.3.3.8), encoded by G_OCZ85267__46__1 [OCZ85267.1].
- H+ + 3-Oxooctadecanoyl-CoA + NADH <=> (S)-3-Hydroxyoctadecanoyl-CoA + NAD+ in the cytoplasm. 3-hydroxyacyl-CoA dehydrogenase (3-oxooctadecanoyl-CoA), peroxisomal (EC 1.1.1.35), encoded by G_ODA13933__46__1 [ODA13933.1] or G_OCZ66611__46__1 [OCZ66611.1] or G_OCZ85265__46__1 [OCZ85265.1] or G_ODA08250__46__1 [ODA08250.1].
- 3-Oxooctadecanoyl-CoA + CoA <=> Acetyl-CoA + Palmitoyl-CoA (n-C16:0CoA) in the cytoplasm. Acetyl-CoA acyltransferase (hexadecanoyl-CoA), (r), encoded by G_OCZ85268__46__1 [OCZ85268.1] or G_ODA05773__46__1 [ODA05773.1].
- Acetyl-CoA + ATP + Bicarbonate => H+ + ADP + Phosphate + Malonyl CoA in the cytoplasm. Acetyl-CoA carboxylase (EC 6.4.1.2), encoded by (G_OCZ63766__46__1 [OCZ63766.1] and G_OCZ76551__46__1 [OCZ76551.1]) or G_OCZ73499__46__1 [OCZ73499.1] or G_OCZ73398__46__1 [OCZ73398.1].
- Malonyl CoA + Acyl carrier protein <=> Malonyl-[acyl-carrier protein] + CoA in the cytoplasm. Malonyl-CoA-ACP transacylase (EC 2.3.1.85, 2.3.1.86, 2.3.1.0, 2.3.1.39, 2.3.1.-), encoded by G_ODA13403__46__1 [ODA13403.1].
- H+ + Acetyl-ACP + Malonyl-[acyl-carrier protein] => Acetoacetyl-ACP + CO2 + Acyl carrier protein in the cytoplasm. Beta-ketoacyl-ACP synthase (EC 2.3.1.180, 2.3.1.85, 2.3.1.86, 2.3.1.179, 2.3.1.-, 2.3.1.41), encoded by G_ODA13400__46__1 [ODA13400.1].
- Acetyl-CoA + Acyl carrier protein <=> Acetyl-ACP + CoA in the cytoplasm. Acetyl-CoA ACP transacylase (EC 2.3.1.180, 2.3.1.85, 2.3.1.86, 2.3.1.179, 2.3.1.-, 2.3.1.38, 2.3.1.41), encoded by G_ODA13400__46__1 [ODA13400.1] or G_ODA10929__46__1 [ODA10929.1] or G_OCZ68188__46__1 [OCZ68188.1].
- H+ + Malonyl-[acyl-carrier protein] => Acetyl-ACP + CO2 in the cytoplasm. Malonyl-ACP decarboxylase (EC 4.1.1.87), encoded by G_ODA13400__46__1 [ODA13400.1].
- H+ + Acetyl-CoA + Malonyl-[acyl-carrier protein] => Acetoacetyl-ACP + CoA + CO2 in the cytoplasm. Beta-ketoacyl-ACP synthase (2) (EC 2.3.1.180), encoded by G_ODA10929__46__1 [ODA10929.1].
- Acetyl-CoA + Tetradecanoyl-CoA (n-C14:0CoA) <=> 3-Oxohexadecanoyl-CoA + CoA in the cytoplasm. Acetyl-CoA C-acyltransferase (tetradecanoyl-CoA) (r) (EC 2.3.1.9, 2.3.1.16, 2.3.1.155), encoded by G_ODA14216__46__1 [ODA14216.1] or G_ODA09516__46__1 [ODA09516.1] or G_OCZ96596__46__1 [OCZ96596.1] or G_OCZ90602__46__1 [OCZ90602.1] or G_OCZ96019__46__1 [OCZ96019.1] or G_OCZ96013__46__1 [OCZ96013.1] or G_OCZ85268__46__1 [OCZ85268.1] or G_OCZ85264__46__1 [OCZ85264.1] or G_ODA00338__46__1 [ODA00338.1] or G_ODA05773__46__1 [ODA05773.1].
- 3-Oxohexadecanoyl-CoA + H+ + NADH <=> NAD+ + (S)-3-Hydroxyhexadecanoyl-CoA in the cytoplasm. 3-hydroxyacyl-CoA dehydrogenase (3-oxohexadecanoyl-CoA) (EC 1.1.1.35, 1.1.1.211), encoded by G_ODA13933__46__1 [ODA13933.1] or G_OCZ66611__46__1 [OCZ66611.1] or G_OCZ96595__46__1 [OCZ96595.1] or G_OCZ96595__46__1 [OCZ96595.1] or G_OCZ85265__46__1 [OCZ85265.1] or G_ODA08250__46__1 [ODA08250.1].
- (S)-3-Hydroxyhexadecanoyl-CoA <=> H2O + Trans-Hexadec-2-enoyl-CoA in the cytoplasm. 3-hydroxyacyl-CoA dehydratase (3-hydroxyhexadecanoyl-CoA) (EC 4.2.1.17, 4.2.1.74), encoded by G_OCZ85267__46__1 [OCZ85267.1].
- Palmitoyl-CoA (n-C16:0CoA) + FAD <=> FADH2 + Trans-Hexadec-2-enoyl-CoA in the cytoplasm. Acyl-CoA dehydrogenase (hexadecanoyl-CoA) (EC 1.3.99.3, 1.3.8.9, 1.3.99.-, 1.3.3.6, 1.3.8.8, 1.3.8.7), encoded by G_OCZ74233__46__1 [OCZ74233.1] or G_OCZ96597__46__1 [OCZ96597.1] or G_ODA00337__46__1 [ODA00337.1].
- Hexadecenoyl-CoA (n-C16:1CoA) <=> Trans-Hexadec-2-enoyl-CoA in the cytoplasm. 3-cis-2-trans-enoyl-CoA isomerase (EC 5.3.3.8), encoded by G_OCZ85267__46__1 [OCZ85267.1].
- Acetyl-CoA + Butanoyl-CoA <=> 3-Oxohexanoyl-CoA + CoA in the cytoplasm. Acetyl-CoA C-acyltransferase (butanoyl-CoA) (r) (EC 2.3.1.9, 2.3.1.16), encoded by G_ODA14216__46__1 [ODA14216.1] or G_ODA09516__46__1 [ODA09516.1] or G_OCZ96596__46__1 [OCZ96596.1] or G_OCZ90602__46__1 [OCZ90602.1] or G_OCZ96019__46__1 [OCZ96019.1] or G_OCZ96013__46__1 [OCZ96013.1] or G_OCZ85268__46__1 [OCZ85268.1] or G_OCZ85264__46__1 [OCZ85264.1] or G_ODA00338__46__1 [ODA00338.1] or G_ODA05773__46__1 [ODA05773.1].
- H+ + 3-Oxohexanoyl-CoA + NADH <=> NAD+ + (S)-3-Hydroxyhexanoyl-CoA in the cytoplasm. 3-hydroxyacyl-CoA dehydrogenase (3-oxohexanoyl-CoA) (EC 1.1.1.35, 1.1.1.211), encoded by G_ODA13933__46__1 [ODA13933.1] or G_OCZ66611__46__1 [OCZ66611.1] or G_OCZ85265__46__1 [OCZ85265.1] or G_ODA08250__46__1 [ODA08250.1].
- Acetyl-CoA + Hexanoyl-CoA (n-C6:0CoA) <=> 3-Oxooctanoyl-CoA + CoA in the cytoplasm. Acetyl-CoA C-acyltransferase (hexanoyl-CoA) (r) (EC 2.3.1.9), encoded by G_ODA05773__46__1 [ODA05773.1].
- H+ + 3-Oxooctanoyl-CoA + NADH <=> NAD+ + (S)-3-Hydroxyoctanoyl-CoA in the cytoplasm. 3-hydroxyacyl-CoA dehydrogenase (3-oxooctanoyl-CoA) (EC 1.1.1.35, 1.1.1.211), encoded by G_ODA13933__46__1 [ODA13933.1] or G_OCZ66611__46__1 [OCZ66611.1] or G_OCZ96595__46__1 [OCZ96595.1] or G_OCZ85267__46__1 [OCZ85267.1] or G_OCZ85265__46__1 [OCZ85265.1] or G_ODA08250__46__1 [ODA08250.1].
- Acetyl-CoA + Octanoyl-CoA (n-C8:0CoA) <=> 3-Oxodecanoyl-CoA + CoA in the cytoplasm. Acetyl-CoA C-acyltransferase (octanoyl-CoA) (r) (EC 2.3.1.9, 2.3.1.16), encoded by G_ODA14216__46__1 [ODA14216.1] or G_ODA09516__46__1 [ODA09516.1] or G_OCZ96596__46__1 [OCZ96596.1] or G_OCZ90602__46__1 [OCZ90602.1] or G_OCZ96019__46__1 [OCZ96019.1] or G_OCZ96013__46__1 [OCZ96013.1] or G_OCZ85268__46__1 [OCZ85268.1] or G_OCZ85264__46__1 [OCZ85264.1] or G_ODA00338__46__1 [ODA00338.1] or G_ODA05773__46__1 [ODA05773.1].
- H+ + 3-Oxodecanoyl-CoA + NADH <=> NAD+ + (S)-3-Hydroxydecanoyl-CoA in the cytoplasm. 3-hydroxyacyl-CoA dehydrogenase (3-oxodecanoyl-CoA) (EC 1.1.1.35, 1.1.1.211), encoded by G_ODA13933__46__1 [ODA13933.1] or G_OCZ66611__46__1 [OCZ66611.1] or G_OCZ96595__46__1 [OCZ96595.1] or G_OCZ96595__46__1 [OCZ96595.1] or G_OCZ85265__46__1 [OCZ85265.1] or G_ODA08250__46__1 [ODA08250.1].
- Acetyl-CoA + Decanoyl-CoA (n-C10:0CoA) <=> 3-Oxododecanoyl-CoA + CoA in the cytoplasm. Acetyl-CoA C-acyltransferase (decanoyl-CoA) (r) (EC 2.3.1.9), encoded by G_ODA05773__46__1 [ODA05773.1].
- H+ + 3-Oxododecanoyl-CoA + NADH <=> NAD+ + (S)-3-Hydroxydodecanoyl-CoA in the cytoplasm. 3-hydroxyacyl-CoA dehydrogenase (3-oxododecanoyl-CoA) (EC 1.1.1.35, 1.1.1.211), encoded by G_ODA13933__46__1 [ODA13933.1] or G_OCZ66611__46__1 [OCZ66611.1] or G_OCZ96595__46__1 [OCZ96595.1] or G_OCZ96595__46__1 [OCZ96595.1] or G_OCZ85265__46__1 [OCZ85265.1] or G_ODA08250__46__1 [ODA08250.1].
- Acetyl-CoA + Dodecanoyl-CoA (n-C12:0CoA) <=> 3-Oxotetradecanoyl-CoA + CoA in the cytoplasm. Acetyl-CoA C-acyltransferase (dodecanoyl-CoA) (r) (EC 2.3.1.9, 2.3.1.16), encoded by G_ODA14216__46__1 [ODA14216.1] or G_ODA09516__46__1 [ODA09516.1] or G_OCZ96596__46__1 [OCZ96596.1] or G_OCZ90602__46__1 [OCZ90602.1] or G_OCZ96019__46__1 [OCZ96019.1] or G_OCZ96013__46__1 [OCZ96013.1] or G_OCZ85268__46__1 [OCZ85268.1] or G_OCZ85264__46__1 [OCZ85264.1] or G_ODA00338__46__1 [ODA00338.1] or G_ODA05773__46__1 [ODA05773.1].
- H+ + 3-Oxotetradecanoyl-CoA + NADH <=> NAD+ + (S)-3-Hydroxytetradecanoyl-CoA in the cytoplasm. 3-hydroxyacyl-CoA dehydrogenase (3-oxotetradecanoyl-CoA) (EC 1.1.1.35, 1.1.1.211), encoded by G_ODA13933__46__1 [ODA13933.1] or G_OCZ66611__46__1 [OCZ66611.1] or G_OCZ96595__46__1 [OCZ96595.1] or G_OCZ96595__46__1 [OCZ96595.1] or G_OCZ85265__46__1 [OCZ85265.1] or G_ODA08250__46__1 [ODA08250.1].
- 2 Acetyl-CoA <=> Acetoacetyl-CoA + CoA in the cytoplasm. Acetyl-CoA C-acetyltransferase (EC 2.3.1.9), encoded by G_ODA05773__46__1 [ODA05773.1].
- H+ + Acetoacetyl-CoA + NADH <=> (S)-3-Hydroxybutanoyl-CoA + NAD+ in the cytoplasm. 3-hydroxyacyl-CoA dehydrogenase (acetoacetyl-CoA) (EC 1.1.1.35), encoded by G_ODA13933__46__1 [ODA13933.1] or G_OCZ66611__46__1 [OCZ66611.1] or G_OCZ85265__46__1 [OCZ85265.1] or G_ODA08250__46__1 [ODA08250.1] or G_OCZ96595__46__1 [OCZ96595.1] or G_ODA05786__46__1 [ODA05786.1] or G_OCZ85267__46__1 [OCZ85267.1].
- (S)-3-Hydroxybutanoyl-CoA <=> H2O + Crotonoyl-CoA in the cytoplasm. 3-hydroxyacyl-CoA dehydratase (3-hydroxybutanoyl-CoA) (EC 4.2.1.150, 4.2.1.17, 4.2.1.55), encoded by G_ODA13927__46__1 [ODA13927.1] or G_ODA13928__46__1 [ODA13928.1] or G_ODA13928__46__1 [ODA13928.1] or G_ODA09531__46__1 [ODA09531.1] or G_ODA09531__46__1 [ODA09531.1] or G_ODA09531__46__1 [ODA09531.1] or G_ODA14976__46__1 [ODA14976.1] or G_ODA14976__46__1 [ODA14976.1] or G_OCZ96595__46__1 [OCZ96595.1] or G_OCZ68689__46__1 [OCZ68689.1] or G_OCZ68689__46__1 [OCZ68689.1] or G_OCZ85267__46__1 [OCZ85267.1] or G_OCZ85265__46__1 [OCZ85265.1] or G_OCZ85251__46__1 [OCZ85251.1] or G_ODA00089__46__1 [ODA00089.1].
- FADH2 + Crotonoyl-CoA => Butanoyl-CoA + FAD in the cytoplasm. Acyl-CoA dehydrogenase (butanoyl-CoA), encoded by G_OCZ79348__46__1 [OCZ79348.1].
- Butanoyl-CoA + FAD => FADH2 + Crotonoyl-CoA in the cytoplasm. Acyl-CoA dehydrogenase (butanoyl-CoA) (EC 1.3.99.3, 1.3.8.1, 1.3.99.-, 1.3.3.6, 1.3.8.7), encoded by G_OCZ79348__46__1 [OCZ79348.1] or G_ODA00336__46__1 [ODA00336.1].
- Acetyl-CoA + Oxalate <=> Acetate + Oxalyl-CoA in the cytoplasm. Acetyl-CoA:oxalate CoA-transferase, encoded by G_ODA13932__46__1 [ODA13932.1].